Amino sugar and nucleotide sugar metabolism in Rhodothermus marinus (strain ATCC 43812 / DSM 4252 / R-10)
Subsystem of Path2Models BMID000000140351, a genome-scale metabolic model of Rhodothermus marinus (strain ATCC 43812 / DSM 4252 / R-10). It holds 33 reactions and 42 genes.
The model assigns no subsystems; reactions are grouped by the KEGG pathway of their KEGG reaction, so a group may be only a fragment of its pathway. Arrows are two-way because the pipeline did not curate directions.

reaction | equation | compartment | EC | gene rule | PMID
UDP-glucose 4-epimerase | UDP-D-glucose(2-) ⇌ UDP-alpha-D-galactose | intracellular | 5.1.3.2 | Rmar_1316 or MetaCyc_GJJ8_1347_MONOMER | -
UDP-glucose:alpha-D-galactose-1-phosphate uridylyltransferase | alpha-D-galactose 1-phosphate(2-) + UDP-D-glucose(2-) ⇌ alpha-D-glucose 1-phosphate(2-) + UDP-alpha-D-galactose | intracellular | 2.7.7.12 | Rmar_0492 or MetaCyc_GJJ8_506_MONOMER | -
ATP:alpha-D-glucose-1-phosphate adenylyltransferase | H(+) + ATP + alpha-D-glucose 1-phosphate(2-) ⇌ diphosphate(3-) + ADP-D-glucose | intracellular | 2.7.7.27 | Rmar_1981 or MetaCyc_GJJ8_2019_MONOMER | -
GTP:alpha-D-mannose-1-phosphate guanylyltransferase | H(+) + GTP + alpha-D-mannose 1-phosphate(2-) ⇌ diphosphate(3-) + GDP-alpha-D-mannose | intracellular | 2.7.7.13 | Rmar_0883 or MetaCyc_GJJ8_901_MONOMER | -
GDP:D-mannose-1-phosphate guanylyltransferase | H(+) + GDP-alpha-D-mannose + phosphate ⇌ H(+) + GDP(2-) + alpha-D-mannose 1-phosphate(2-) | intracellular | 2.7.7.22 | Rmar_0883 or MetaCyc_GJJ8_901_MONOMER | -
D-mannose 6-phosphate 1,6-phosphomutase | alpha-D-mannose 1-phosphate(2-) ⇌ D-mannopyranose 6-phosphate(2-) | intracellular | 5.4.2.8 | Rmar_1785 or MetaCyc_GJJ8_1818_MONOMER | -
D-mannose-6-phosphate aldose-ketose-isomerase | beta-D-fructofuranose 6-phosphate(2-) ⇌ D-mannopyranose 6-phosphate(2-) | intracellular | 5.3.1.8 | Rmar_1238 or MetaCyc_GJJ8_1266_MONOMER | -
UTP:alpha-D-galactose-1-phosphate uridylyltransferase | H(+) + diphosphate(3-) + UDP-alpha-D-galactose ⇌ H(+) + UTP (3-) + alpha-D-galactose 1-phosphate(2-) | intracellular | 2.7.7.10 | Rmar_0492 | -
ATP:D-galactose 1-phosphotransferase | H(+) + alpha-D-galactose 1-phosphate(2-) + ADP ⇌ ATP + D-galactopyranose | intracellular | 2.7.1.6 | Rmar_0490 | -
UTP:N-acetyl-alpha-D-glucosamine-1-phosphate uridylyltransferase | H(+) + diphosphate(3-) + UDP-N-acetyl-alpha-D-glucosamine(2-) ⇌ H(+) + UTP (3-) + N-acetyl-alpha-D-glucosamine 1-phosphate(2-) | intracellular | 2.7.7.23 | - | -
Acetyl-CoA:D-glucosamine-1-phosphate N-acetyltransferase | H(+) + CoA + N-acetyl-alpha-D-glucosamine 1-phosphate(2-) ⇌ acetyl-CoA(4-) + alpha-D-glucosamine 1-phosphate(1-) | intracellular | 2.3.1.157 | - | -
acetyl-CoA:UDP-2-acetamido-3-amino-2,3-dideoxy-alpha-D-glucuronate 3-N-acetyltransferase | H(+) + CoA + UDP-2,3-diacetamido-2,3-dideoxy-alpha-D-glucuronate ⇌ acetyl-CoA(4-) + UDP-2-acetamido-3-amino-2,3-dideoxy-alpha-D-glucuronate | intracellular | 2.3.1.201, 2.3.1.- | Rmar_1673 | -
D-Glucosamine 1-phosphate 1,6-phosphomutase | alpha-D-glucosamine 1-phosphate(1-) ⇌ 2-ammonio-2-deoxy-D-glucopyranose 6-phosphate(1-) | intracellular | 5.4.2.10, 5.4.2.2 | MetaCyc_GJJ8_385_MONOMER | -
L-glutamine:D-fructose-6-phosphate isomerase (deaminating) | L-glutamine zwitterion + beta-D-fructofuranose 6-phosphate(2-) ⇌ 2-ammonio-2-deoxy-D-glucopyranose 6-phosphate(1-) + L-glutamate | intracellular | 2.6.1.16 | Rmar_0598 or Rmar_1219 or Rmar_2077 or Rmar_2323 or Rmar_2791 or MetaCyc_GJJ8_612_MONOMER | -
D-glucosamine-6-phosphate aminohydrolase (ketol isomerizing) | H2O + 2-ammonio-2-deoxy-D-glucopyranose 6-phosphate(1-) ⇌ NH4(+) + beta-D-fructofuranose 6-phosphate(2-) | intracellular | 3.5.99.6 | Rmar_1219 or Rmar_2077 or Rmar_2791 or Rmar_2323 or Rmar_0598 or MetaCyc_GJJ8_1246_MONOMER or MetaCyc_GJJ8_2117_MONOMER or MetaCyc_GJJ8_2843_MONOMER | -
alpha-D-Glucose 6-phosphate ketol-isomerase | beta-D-fructofuranose 6-phosphate(2-) ⇌ alpha-D-glucose 6-phosphate(2-) | intracellular | 5.3.1.9 | Rmar_0033 or Rmar_1238 or MetaCyc_GJJ8_37_MONOMER | -
ATP:alpha-D-glucose 6-phosphotransferase | H(+) + alpha-D-glucose 6-phosphate(2-) + ADP ⇌ ATP + alpha-D-glucose | intracellular | 2.7.1.1, 2.7.1.2 | Rmar_1690 | -
Polyphosphate:D-glucose 6-phosphotransferase | an oligophosphate + alpha-D-glucose ⇌ an oligophosphate + alpha-D-glucose 6-phosphate(2-) | intracellular | 2.7.1.63 | Rmar_1690 | -
alpha-D-Glucose 1-phosphate 1,6-phosphomutase | alpha-D-glucose 6-phosphate(2-) ⇌ alpha-D-glucose 1-phosphate(2-) | intracellular | 5.4.2.10, 5.4.2.2, 5.4.2.5, 5.4.2.6, 5.4.2.8 | MetaCyc_GJJ8_385_MONOMER | -
ATP:D-fructose 6-phosphotransferase | H(+) + ADP + beta-D-fructofuranose 6-phosphate(2-) ⇌ beta-D-fructofuranose + ATP | intracellular | 2.7.1.1, 2.7.1.4 | Rmar_0111 | -
N-Acetyl-D-glucosamine-6-phosphate amidohydrolase | H2O + N-acetyl-D-glucosamine 6-phosphate ⇌ acetate + 2-ammonio-2-deoxy-D-glucopyranose 6-phosphate(1-) | intracellular | 3.5.1.25 | - | -
Phosphoenolpyruvate:UDP-N-acetyl-D-glucosamine 1-carboxyvinyl-transferase | UDP-N-acetyl-alpha-D-glucosamine(2-) + phosphoenolpyruvate ⇌ UDP-N-acetyl-3-O-(1-carboxylatovinyl)-alpha-D-glucosamine + phosphate | intracellular | 2.5.1.7 | Rmar_1214 or MetaCyc_GJJ8_1241_MONOMER | -
UDP-N-acetylmuramate:NADP+ oxidoreductase | H(+) + NADH(2-) + UDP-N-acetyl-3-O-(1-carboxylatovinyl)-alpha-D-glucosamine ⇌ UDP-N-acetyl-alpha-D-muramate + NAD(+) | intracellular | 1.1.1.158 | Rmar_2509 | -
UDP-glucose:NAD+ 6-oxidoreductase | H2O + UDP-D-glucose(2-) + 2 NAD(+) ⇌ 3 H(+) + 2 NADH(2-) + UDP-alpha-D-glucuronate(3-) | intracellular | 1.1.1.22 | Rmar_1859 or MetaCyc_GJJ8_1894_MONOMER | -
UDP-N-acetyl-2-amino-2-deoxy-alpha-D-glucuronate:NAD+ 3-oxidoreductase | H(+) + NADH(2-) + UDP-2-acetamido-2-deoxy-alpha-D-ribo-hex-3-uluronate ⇌ UDP-N-2-acetamido-2-deoxy-alpha-D-glucuronate + NAD(+) | intracellular | 1.1.1.-, 1.1.1.335 | Rmar_1674 | -
UDP-N-acetylmuramate:NADP+ oxidoreductase | H(+) + UDP-N-acetyl-3-O-(1-carboxylatovinyl)-alpha-D-glucosamine + NADPH ⇌ NADP(+) + UDP-N-acetyl-alpha-D-muramate | intracellular | 1.1.1.158 | Rmar_2509 or MetaCyc_GJJ8_2556_MONOMER | -
N-acetylmuramate 6-phosphate hydro-lyase (N-acetyl-D-glucosamine 6-phosphate forming) | (R)-lactate + N-acetyl-D-glucosamine 6-phosphate ⇌ N-acetyl-beta-muramate 6-phosphate + H2O | intracellular | 4.2.1.126 | Rmar_2753 | -
CDP-3,6-dideoxy-D-glucose 2-epimerase | CDP-3,6-dideoxy-D-mannose(2-) ⇌ CDP-3,6-dideoxy-D-glucose(2-) | intracellular | 5.1.3.10 | Rmar_1136 | -
chitobiose N-acetylglucosaminohydrolase | N,N'-diacetylchitobiose + H2O ⇌ 2 N-acetyl-D-glucosamine | intracellular | 3.2.1.52 | Rmar_2797 or MetaCyc_GJJ8_2849_MONOMER | -
D-Mannitol:NAD+ 2-oxidoreductase | H2O + chitin ⇌ N-acetyl-D-glucosamine + chitin | intracellular | 3.2.1.14 | Rmar_1345 | -
[1,4-(N-Acetyl-beta-D-glucosaminyl)]n glycanohydrolase | H2O + chitin ⇌ N-acetyl-D-glucosaminide + chitin | intracellular | 3.2.1.14 | Rmar_1345 | -
UDP-N-acetyl-D-glucosamine 2-epimerase | UDP-N-acetyl-alpha-D-glucosamine(2-) ⇌ UDP-N-acetyl-alpha-D-mannosamine | intracellular | 5.1.3.14 | MetaCyc_GJJ8_587_MONOMER | -
alpha-L-arabinan arabinofuranohydrolase | H2O + Arabinan ⇌ L-arabinopyranose + Arabinan | intracellular | 3.2.1.55 | Rmar_0475 | -